AAA027E14_SEED_model (celawson87/reverseEcology): Propanoate metabolism
Organism: an organism or community that the file does not name
3 reactions and 1 gene.
The model file names no subsystems; reactions are grouped by the subsystem or pathway that their identifiers have in BiGG, VMH, KEGG or MetaCyc, so a group may be only a fragment of its pathway.

- CoA + Propionyladenylate -> Propionyl-CoA + AMP in the cytosol_0. Propinol adenylate:CoA ligase (AMP-forming) (EC 6.2.1.17), encoded by AAA027E14_CDS_654.
- ATP + Propionate + CoA <-> Propionyl-CoA + Phosphate + ADP in the cytosol_0. Propanoate:CoA ligase (ADP-forming) (EC 6.2.1.13), encoded by unknown gene and AAA027E14_CDS_654.
- PPi + Propionyladenylate -> H+ + ATP + Propionate in the cytosol_0. Propanoate:CoA ligase (AMP-forming) (EC 6.2.1.17), encoded by AAA027E14_CDS_654.